Alternate Carbon Metabolism in [Enterobacter] lignolyticus SCF1
Subsystem of KBase model GCF_000164865.1, a genome-scale metabolic model of [Enterobacter] lignolyticus SCF1. It holds 9 reactions and 9 genes.
The model file names no subsystems; reactions are grouped by the subsystem or pathway that their identifiers have in BiGG, VMH, KEGG or MetaCyc, so a group may be only a fragment of its pathway.

1. Lactose galactohydrolase (rxn00816_c0), EC 3.2.1.108, 3.2.1.23
   H2O + LACT <-> D-Glucose + Galactose  (cytosol)
   Genes: ENTCL_RS16645 and ENTCL_RS20170

2. Amylomaltase (maltohexaose) (rxn08129_c0), EC 2.4.1.25
   Maltose + Maltohexaose <-> D-Glucose + Maltoheptaose  (cytosol)
   Genes: ENTCL_RS01600

3. Maltodextrin phosphorylase (maltoheptaose) (rxn08943_c0)
   Phosphate + Maltoheptaose <-> Glucose-1-phosphate + Maltohexaose  (cytosol)
   Genes: ENTCL_RS01595

4. Maltodextrin phosphorylase (maltopentaose) (rxn08941_c0)
   Phosphate + Maltopentaose <-> Glucose-1-phosphate + Maltotetraose  (cytosol)
   Genes: ENTCL_RS01595

5. Maltodextrin phosphorylase (maltohexaose) (rxn08942_c0)
   Phosphate + Maltohexaose <-> Glucose-1-phosphate + Maltopentaose  (cytosol)
   Genes: ENTCL_RS01595

6. Acetyl-CoA:maltose O-acetyltransferase (rxn01133_c0), EC 2.3.1.79
   Acetyl-CoA + Maltose -> CoA + Acetyl-maltose  (cytosol)
   Genes: ENTCL_RS16605

7. D-Mannitol-1-phosphate:NAD+ 5-oxidoreductase (rxn00546_c0), EC 1.1.1.17
   NAD + D-mannitol-1-phosphate <-> NADH + H+ + D-fructose-6-phosphate  (cytosol)
   Genes: ENTCL_RS00725

8. Arbutin 6-phosphate glucohydrolase (rxn08025_c0), EC 3.2.1.86
   H2O + Arbutin-6P <-> D-glucose-6-phosphate + Quinol  (cytosol)
   Genes: ENTCL_RS14920 and ENTCL_RS04255 and ENTCL_RS06335

9. Glycolate oxidase (rxn08657_c0)
   Glycolate + 2-Demethylmenaquinone 8 -> Glyoxalate + 2-Demethylmenaquinol 8  (cytosol)

Genes: ENTCL_RS16645, ENTCL_RS20170, ENTCL_RS01595, ENTCL_RS16605, ENTCL_RS00725, ENTCL_RS14920, ENTCL_RS04255, ENTCL_RS06335, ENTCL_RS01600